Novobiocin biosynthesis - Pseudomonas sp. Stari2
KEGG pathway psdt00401
Organism: Pseudomonas sp. Stari2 (Prokaryotes > Bacteria > other Gammaproteobacteria > Pseudomonas)
The steps and any description are KEGG's general ones. This genome's genes are matched to them by orthology.
Only part of this genome's gene assignments is listed here.
Class: Metabolism > Biosynthesis of other secondary metabolites

## Reactions
  L-Tyrosine <=> 3-(4-Hydroxyphenyl)pyruvate. L-Tyrosine + 2-Oxoglutarate <=> 3-(4-Hydroxyphenyl)pyruvate + L-Glutamate (R00734, EC 2.6.1.1, 2.6.1.57, 2.6.1.9). Catalysed by aspartate aminotransferase: NH234_08820; histidinol-phosphate aminotransferase: hisC (NH234_05400), hisC (NH234_21620); aromatic-amino-acid transaminase: NH234_10715.
